One subsystem of Path2Models BMID000000142700, a genome-scale metabolic model of Clostridium stercorarium subsp. stercorarium (strain ATCC 35414 / DSM 8532 / NCIMB 11754): 10 reactions and 8 genes.
The model assigns no subsystems; reactions are grouped by the KEGG pathway of their KEGG reaction, so a group may be only a fragment of its pathway. Arrows are two-way because the pipeline did not curate directions.

reaction | equation | compartment | EC | gene rule | PMID
ATP:thiamine-diphosphate phosphotransferase | Thiamin triphosphate + ADP <=> ATP + Thiamine diphosphate | intracellular | 2.7.4.15, 2.7.6.2 | Clst_1969 | -
ATP:thiamine diphosphotransferase | H(+) + AMP + Thiamine diphosphate <=> ATP + Thiamine | intracellular | 2.7.6.2 | Clst_1969 | -
Thiamin-triphosphate phosphohydrolase | Thiamin triphosphate + H2O <=> H(+) + Thiamine diphosphate + phosphate | intracellular | 3.6.1.28 | Clst_1969 | -
L-cysteine:[ThiI] sulfurtransferase | L-cysteine zwitterion + [Enzyme]-cysteine <=> L-alanine zwitterion + [Enzyme]-S-sulfanylcysteine | intracellular | 2.8.1.7 | Clst_0879 or Clst_1294 | -
R07461 | [Enzyme]-S-sulfanylcysteine + C15813 <=> C15814 | intracellular | - | Clst_1293 | -
ATP:4-methyl-5-(2-hydroxyethyl)-thiazole 2-phosphotransferase | H(+) + ADP + 4-methyl-5-(2-phosphonatooxyethyl)thiazole(2-) <=> ATP + 5-(2-hydroxyethyl)-4-methylthiazole | intracellular | 2.7.1.50 | Clst_1771 | -
ATP:4-amino-2-methyl-5-phosphomethylpyrimidine phosphotransferase | 2-Methyl-4-amino-5-hydroxymethylpyrimidine diphosphate + ADP <=> ATP + 4-amino-2-methyl-5-phosphonatomethylpyrimidine(2-) | intracellular | 2.7.4.7 | Clst_1767 | -
ATP:4-amino-5-hydroxymethyl-2-methylpyrimidine 5-phosphotransferase | H(+) + ADP + 4-amino-2-methyl-5-phosphonatomethylpyrimidine(2-) <=> ATP + 4-amino-5-hydroxymethyl-2-methylpyrimidine | intracellular | 2.7.1.49 | Clst_1767 | -
R03472 | 4-amino-5-hydroxymethyl-2-methylpyrimidine <=> 5-amino-1-(5-phosphonato-D-ribosyl)imidazol-3-ium | intracellular | - | Clst_2231 | -
1-Deoxy-D-xylulose-5-phosphate pyruvate-lyase (carboxylating) | H(+) + pyruvate + D-glyceraldehyde 3-phosphate <=> CO(2) + 1-deoxy-D-xylulose 5-phosphate(2-) | intracellular | 2.2.1.7 | Clst_2151 | -

Genes: Clst_1969, Clst_1293, Clst_0879, Clst_1294, Clst_2231, Clst_1771, Clst_1767, Clst_2151

Subsystem: Thiamine metabolism